Alanine and Aspartate Metabolism in an organism or community that the file does not name
Subsystem of modelTryMod (ZenglerLab/Thauera), a genome-scale metabolic model of an organism or community that the file does not name. It holds 11 reactions and 11 genes.

1. Alanine racemase, EC 5.1.1.1
   L-Alanine <=> D-Alanine  (cytosol)
   Genes: (TMZ1T_RS19350) or (TMZ1T_RS19350)

2. L-alanine transaminase, EC 2.6.1.2
   2-Oxoglutarate + L-Alanine <=> L-Glutamate + Pyruvate  (cytosol)
   Genes: (TMZ1T_RS12295) or (TMZ1T_RS04425)

3. Aspartate transaminase, EC 2.6.1.1
   2-Oxoglutarate + L-Aspartate <=> L-Glutamate + Oxaloacetate  (cytosol)
   Genes: TMZ1T_RS00685

4. L-asparaginase, EC 3.5.1.1, 3.5.1.38, 3.5.5.4
   H2O + L-Asparagine => Ammonium + L-Aspartate  (periplasm)
   Genes: TMZ1T_RS03905

5. Alanyl-tRNA synthetase, EC 6.1.1.7
   ATP + L-Alanine + TRNA(Ala) => Diphosphate + AMP + L-Alanyl-tRNA(Ala)  (cytosol)
   Genes: TMZ1T_RS07740

6. L-aspartase, EC 4.3.1.1
   L-Aspartate => Ammonium + Fumarate  (cytosol)
   Genes: TMZ1T_RS00685

7. L-asparaginase, EC 3.5.1.1, 3.5.1.38, 3.5.5.4
   H2O + L-Asparagine => L-Aspartate + Ammonium  (cytosol)
   Genes: TMZ1T_RS03905

8. Asparagine synthetase, EC 6.3.1.1, 6.3.5.4
   L-Aspartate + Ammonium + ATP => H+ + Diphosphate + L-Asparagine + AMP  (cytosol)
   Genes: TMZ1T_RS15635

9. Asparagine synthase (glutamine-hydrolysing), EC 6.3.5.4
   L-Aspartate + ATP + L-Glutamine + H2O => H+ + Diphosphate + L-Glutamate + L-Asparagine + AMP  (cytosol)
   Genes: TMZ1T_RS15635

10. L-aspartate oxidase, EC 1.4.3.16, 1.4.3.2
   L-Aspartate + O2 + H2O => Ammonium + Hydrogen peroxide + Oxaloacetate  (cytosol)
   Genes: (TMZ1T_RS07345) or (TMZ1T_RS11500) or (TMZ1T_RS12140)

11. Aspartyl-tRNA synthetase, EC 6.1.1.12, 6.1.1.23
   L-Aspartate + ATP + TRNA(Asp) => Diphosphate + AMP + L-Aspartyl-tRNA(Asp)  (cytosol)
   Genes: TMZ1T_RS05715